# Cardiolipin Biosynthesis CL(11:0/12:0/i-15:0/21:0) (PW185080)

Organism: Homo sapiens
Category: Metabolic

## Reactions among these elements
1. Dihydroxyacetone phosphate + NADH => Glycerol 3-phosphate + NAD; catalyst: Glycerol-3-phosphate dehydrogenase [NAD(+)], cytoplasmic (GPD1)

## Proteins
Glycerol-3-phosphate dehydrogenase [NAD(+)], cytoplasmic (GPD1, P21695); 1-Acyl-sn-glycerol-3-phosphate acyltransferase epsilon (AGPAT5, Q9NUQ2); Phosphatidate cytidylyltransferase 2 (CDS2, O95674); CDP-diacylglycerol--glycerol-3-phosphate 3-phosphatidyltransferase, mitochondrial (PGS1, Q32NB8); Phosphatidylglycerophosphatase and protein-tyrosine phosphatase 1 (PTPMT1, Q8WUK0); Cardiolipin synthase (CRLS1, Q9UJA2); Glycerol-3-phosphate acyltransferase

## Genes in the diagram
GPAM

## Metabolites
Coenzyme A; Cytidine monophosphate; Cytidine triphosphate; Dihydroxyacetone phosphate; Glycerol 3-phosphate; Hydrogen Ion; Lauroyl-CoA; NAD; NADH; PG(16:0/16:0); Phosphate; Pyrophosphate; Undecanoyl-CoA; Water

## Summary
Cardiolipin (CL) is an important component of the inner mitochondrial membrane where it constitutes about 20% of the total lipid composition. It is essential for the optimal function of numerous enzymes that are involved in mitochondrial energy metabolism (Wikipedia). Cardiolipin biosynthesis occurs mainly in the mitochondria, but there also exists an alternative synthesis route for CDP-diacylglycerol that takes place in the endoplasmic reticulum. This second route may supplement this pathway. All membrane-localized enzymes are coloured dark green in the image. First, dihydroxyacetone phosphate (or glycerone phosphate) from glycolysis is used by the cytosolic enzyme glycerol-3-phosphate dehydrogenase [NAD(+)] to synthesize sn-glycerol 3-phosphate. Second, the mitochondrial outer membrane enzyme glycerol-3-phosphate acyltransferase esterifies an acyl-group to the sn-1 position of sn-glycerol 3-phosphate to form 1-acyl-sn-glycerol 3-phosphate (lysophosphatidic acid or LPA). Third, the enzyme 1-acyl-sn-glycerol-3-phosphate acyltransferase converts LPA into phosphatidic acid (PA or 1,2-diacyl-sn-glycerol 3-phosphate) by esterifying an acyl-group to the sn-2 position of the glycerol backbone. PA is then transferred to the inner mitochondrial membrane to continue cardiolipin synthesis. Fourth, magnesium-dependent phosphatidate cytidylyltransferase catalyzes the conversion of PA into CDP-diacylglycerol. Fifth, CDP-diacylglycerol--glycerol-3-phosphate 3-phosphatidyltransferase synthesizes phosphatidylglycerophosphate (PGP). Sixth, phosphatidylglycerophosphatase and protein-tyrosine phosphatase dephosphorylates PGP to form phosphatidylglycerol (PG). Last, cardiolipin synthase catalyzes the synthesis of cardiolipin by transferring a phosphatidyl group from a second CDP-diacylglycerol to PG. It requires a divalent metal cation cofactor.

## References
PMID 16678169, PMID 21173190, PMID 22409430, PMID 18238778, PMID 16460752